Urea cycle in Enterobacter aerogenes EA1509E
Subsystem of AGORA2 Enterobacter aerogenes EA1509E, a genome-scale metabolic model of Enterobacter aerogenes EA1509E, version 2.01. It holds 9 reactions and 24 genes.

1. N-acetylglutamate synthase (ACGS), EC 2.3.1.1
   Acetyl-CoA + L-glutamate => N-acetyl-L-glutamate(2-) + Coenzyme A + proton  (cytosol)
   Genes: 935296.3.4835_1.peg

2. Acetylornithine deacetylase, reversible (ACODAr), EC 3.5.1.14, 3.5.1.16
   N(2)-acetyl-L-ornithine + Water <=> Acetate + Ornithine  (cytosol)
   Genes: 935296.3.1131_10.peg or 935296.3.2036_14.peg or 935296.3.2841.peg or 935296.3.4256.peg or 935296.3.953_10.peg

3. Glycine Amidinotransferase, Cytosolic (GLYAMDTRc), EC 2.1.4.1
   L-arginine + Glycine <=> guanidinoacetic acid + Ornithine  (cytosol)
   Genes: EAEROS_RS15680 or tal [WP_015368356.1] or WP_015367157.1 or EAEROS_RS09680 or EAEROS_RS18815 or WP_015365479.1 or EAEROS_RS01150

4. ornithine carbamoyltransferase (OCBT), EC 2.1.3.3
   Carbamoyl phosphate + Ornithine <=> L-citrulline + proton + hydrogenphosphate  (cytosol)
   Genes: 935296.3.3376_21.peg

5. Ornithine Decarboxylase (ORNDC), EC 4.1.1.17
   proton + Ornithine => Carbon dioxide + Putrescine  (cytosol)
   Genes: (EAEROS_RS23715 or WP_015369717.1 or EAEROS_RS23000) or (lysA [WP_015369915.1] or EAEROS_RS23990)

6. Spermidine Synthase (SPMS), EC 2.5.1.16
   S-Adenosylmethioninamine + Putrescine => 5-Methylthioadenosine + proton + Spermidine  (cytosol)
   Genes: WP_015368212.1 or EAEROS_RS14985

7. N-acetyl-g-glutamyl-phosphate reductase (AGPR), EC 1.2.1.38
   2-acetamido-5-oxopentanoate + Nicotinamide adenine dinucleotide phosphate + hydrogenphosphate <=> N-acetyl-L-gamma-glutamyl phosphate(3-) + proton + Nicotinamide adenine dinucleotide phosphate - reduced  (cytosol)
   Genes: 935296.3.3755.peg

8. Arginase (ARGN), EC 3.5.3.1
   L-arginine + Water => Ornithine + Urea  (cytosol)
   Genes: I6L72_RS11895 [WP_015705488.1] or EAEROS_RS06570

9. L-Glutamate 5-Semialdehyde Dehydratase (Spontaneous) (G5SADs)
   L-Glutamate 5-semialdehyde => 1-Pyrroline-5-carboxylate + Water + proton  (cytosol)